One subsystem of AGORA2 Klebsiella pneumoniae hvKP1, a genome-scale metabolic model of Klebsiella pneumoniae hvKP1, version 2.01: 6 reactions and 20 genes.
Reactions are grouped by the subsystem they have in other AGORA2 strains.

1. Retinol Dehydrogenase (All-Trans), EC 1.1.1.1, 1.1.1.105
   Nicotinamide adenine dinucleotide + All-trans-Retinol ⇌ proton + Nicotinamide adenine dinucleotide - reduced + All-trans-Retinal  (cytoplasm)
   Genes: G057_RS12730 or G057_RS05490 or WP_004214800.1 or G057_RS13215 or G057_RS23340 or WP_032444235.1 or WP_009307654.1 or WP_004190773.1 or G057_RS23000 or G057_RS18815 or G057_RS01880 or WP_004188256.1 or WP_004212554.1 or G057_RS14710
   Rhea 21287; KEGG R02124; MetaNetX MNXR103439

2. Retinal Dehydrogenase, EC 1.2.1.36
   Water + Nicotinamide adenine dinucleotide + All-trans-Retinal → 2 proton + Nicotinamide adenine dinucleotide - reduced + all-trans-retinoate  (cytoplasm)
   Genes: G057_RS02390
   Rhea 42083; KEGG R02123; MetaNetX MNXR103412

3. Retinol Isomerase (11-Cis), EC 5.2.1.7
   All-trans-Retinol ⇌ 11-cis-retinol  (cytoplasm)
   Genes: WP_002922909.1 or WP_004211823.1
   MetaNetX MNXR104002

4. Long-Chain-Alcohol O-Fatty-Acyltransferase, EC 2.3.1.75, 2.3.1.76, 2.3.1.135
   Palmitoyl-CoA (n-C16:0CoA) + 11-cis-retinol ⇌ 11-Cis-Retinyl-Palmitate + Coenzyme A  (cytoplasm)
   Genes: WP_004213203.1 or WP_002913196.1 or G057_RS02650
   KEGG R08381

5. Acyl-CoA:retinol O-acyltransferase
   Acyl coenzyme A + All-trans-Retinol ⇌ Retinyl Ester + Coenzyme A + proton  (cytoplasm)
   Genes: G057_RS02650 or WP_002913196.1 or WP_004213203.1

6. retinal:NAD+ oxidoreductase
   9-cis-Retinal + Water + Nicotinamide adenine dinucleotide ⇌ 9-cis-retinoate + 2 proton + Nicotinamide adenine dinucleotide - reduced  (cytoplasm)
   Genes: G057_RS02390

Genes: WP_004213203.1, WP_002913196.1, G057_RS02650, G057_RS02390, G057_RS12730, G057_RS05490, WP_004214800.1, G057_RS13215, G057_RS23340, WP_032444235.1, WP_009307654.1, WP_004190773.1, G057_RS23000, G057_RS18815, G057_RS01880, WP_004188256.1, WP_004212554.1, G057_RS14710, WP_002922909.1, WP_004211823.1

Subsystem: Vitamin A metabolism